Cardiolipin Biosynthesis CL(14:0/i-16:0/18:0/18:0) (SMP0277979)

Organism: Mus musculus
Category: Metabolite Pathway / Metabolic

Description
Cardiolipin (CL) is an important component of the inner mitochondrial membrane where it constitutes about 20% of the total lipid composition. It is essential for the optimal function of numerous enzymes that are involved in mitochondrial energy metabolism (Wikipedia). Cardiolipin biosynthesis occurs mainly in the mitochondria, but there also exists an alternative synthesis route for CDP-diacylglycerol that takes place in the endoplasmic reticulum. This second route may supplement this pathway. All membrane-localized enzymes are coloured dark green in the image. First, dihydroxyacetone phosphate (or glycerone phosphate) from glycolysis is used by the cytosolic enzyme glycerol-3-phosphate dehydrogenase [NAD(+)] to synthesize sn-glycerol 3-phosphate. Second, the mitochondrial outer membrane enzyme glycerol-3-phosphate acyltransferase esterifies an acyl-group to the sn-1 position of sn-glycerol 3-phosphate to form 1-acyl-sn-glycerol 3-phosphate (lysophosphatidic acid or LPA). Third, the enzyme 1-acyl-sn-glycerol-3-phosphate acyltransferase converts LPA into phosphatidic acid (PA or 1,2-diacyl-sn-glycerol 3-phosphate) by esterifying an acyl-group to the sn-2 position of the glycerol backbone. PA is then transferred to the inner mitochondrial membrane to continue cardiolipin synthesis. Fourth, magnesium-dependent phosphatidate cytidylyltransferase catalyzes the conversion of PA into CDP-diacylglycerol. Fifth, CDP-diacylglycerol--glycerol-3-phosphate 3-phosphatidyltransferase synthesizes phosphatidylglycerophosphate (PGP). Sixth, phosphatidylglycerophosphatase and protein-tyrosine phosphatase dephosphorylates PGP to form phosphatidylglycerol (PG). Last, cardiolipin synthase catalyzes the synthesis of cardiolipin by transferring a phosphatidyl group from a second CDP-diacylglycerol to PG. It requires a divalent metal cation cofactor.

References
PMID 3027100, PMID 3755721, PMID 3015943, PMID 1721057, PMID 16682971, PMID 16141072